One subsystem of 40091.23 (emmamglass/PATHGENN), a genome-scale metabolic model of Helcococcus kunzii: 10 reactions and 8 genes.
The model file names no subsystems; reactions are grouped by the subsystem or pathway that their identifiers have in BiGG, VMH, KEGG or MetaCyc, so a group may be only a fragment of its pathway.
Identifiers like spoa:EQM13_14785 are KEGG genes, often of other species, which seem to stand in for this genome's matching genes.

1. ATP:pantothenate 4'-phosphotransferase, EC 2.7.1.33, 2.7.1.34
   Pantetheine + ATP <=> Phosphopantetheine + ADP + H+  (cytosol)
   Genes: spoa:EQM13_14785

2. Pantetheine-Phosphate Adenylyltransferase, EC 2.7.7.3
   ATP + Phosphopantetheine => PPi + Dephospho-CoA  (cytosol)
   Genes: cad:Curi_c16620

3. Dephospho-Coa Kinase, EC 2.7.1.24
   Dephospho-CoA + ATP => ADP + CoA + H+  (cytosol)
   Genes: nno:NONO_c24960 or tsh:Tsac_2144

4. ATP:pantothenate 4'-phosphotransferase, EC 2.7.1.33
   N-Pantothenoylcysteine + ATP <=> ADP + H+ + (R)-4'-Phosphopantothenoyl-L-cysteine  (cytosol)
   Genes: spoa:EQM13_14785

5. N-[(R)-4'-Phosphopantothenoyl]-L-cysteine carboxy-lyase, EC 4.1.1.36
   (R)-4'-Phosphopantothenoyl-L-cysteine + H+ => Phosphopantetheine + CO2  (cytosol)
   Genes: apr:Apre_0960

6. CoA:apo-[acyl-carrier-protein] pantetheinephosphotransferase, EC 2.7.8.-, 2.7.8.7
   apo-ACP + CoA <=> Adenosine 3-5-bisphosphate + ACP  (cytosol)
   Genes: cbla:CBLAS_1349

7. (R)-Pantoate:NADP+ 2-oxidoreductase, EC 1.1.1.169
   Pantoate + NADP <=> 2-Dehydropantoate + NADPH + H+  (cytosol)
   Genes: sdz:Asd1617_00381 or spy:SPy_0852

8. ATP:pantothenate 4-phosphotransferase
   PAN [extracellular] + H2O [cytosol] + ATP [cytosol] => ADP [cytosol] + Phosphate [cytosol] + H+ [cytosol] + PAN [cytosol]

9. ATP:pantothenate 4'-phosphotransferase, EC 2.7.1.33
   PAN + ATP <=> ADP + H+ + 4-phosphopantothenate  (cytosol)
   Genes: spoa:EQM13_14785

10. (R)-4'-Phosphopantothenate:L-Cysteine Ligase, EC 6.3.2.5
   4-phosphopantothenate + L-Cysteine + CTP => PPi + CMP + 2 H+ + (R)-4'-Phosphopantothenoyl-L-cysteine  (cytosol)
   Genes: apr:Apre_0960

Subsystem: Pantothenate and CoA biosynthesis